Path2Models BMID000000141239: Purine metabolism
Organism: Clostridium beijerinckii (strain ATCC 51743 / NCIMB 8052)
100 reactions and 126 genes.
The model assigns no subsystems; reactions are grouped by the KEGG pathway of their KEGG reaction, so a group may be only a fragment of its pathway. Arrows are two-way because the pipeline did not curate directions.

reaction | equation | compartment | EC | gene rule | PMID
MNXR4545_i: ATP:pyruvate 2-O-phosphotransferase | pyruvate + ATP <-> H(+) + ADP + phosphoenolpyruvate | intracellular | 2.7.1.40 | Cbei_0485 or Cbei_1412 or Cbei_4851 or Cbei_4232 or Cbei_2063 or Cbei_2066 or Cbei_3516 or Cbei_3859 or Cbei_3862 or MetaCyc_GHL5_550_MONOMER or MetaCyc_GHL5_1484_MONOMER or MetaCyc_GHL5_4953_MONOMER | -
MNXR59149_i: GTP:pyruvate 2-O-phosphotransferase | H(+) + pyruvate + GTP <-> H(+) + GDP(2-) + phosphoenolpyruvate | intracellular | 2.7.1.40 | Cbei_0485 or Cbei_1412 or Cbei_4851 or Cbei_4232 | -
MNXR55888_i: 2'-Deoxyguanosine 5'-diphosphate:oxidized-thioredoxin 2'-oxidoreductase | thioredoxin + GDP(2-) <-> thioredoxin disulfide + H2O + dGDP | intracellular | 1.17.4.1 | Cbei_0194 or Cbei_0195 or Cbei_2522 or MetaCyc_GHL5_225_MONOMER or MetaCyc_GHL5_226_MONOMER | -
MNXR55214_i: ATP:dGMP phosphotransferase | dGDP + ADP <-> ATP + dGMP(2-) | intracellular | 2.7.4.12, 2.7.4.8 | Cbei_1141 | -
MNXR3881_i: 2'-Deoxyguanosine 5'-monophosphate phosphohydrolase | H2O + dGMP(2-) <-> 2'-deoxyguanosine + phosphate | intracellular | 3.1.3.2, 3.1.3.31, 3.1.3.5, 3.1.3.6, 3.6.1.11 | Cbei_1007 | -
MNXR4525_i: Deoxyguanosine:orthophosphate ribosyltransferase | guanine + 2-deoxy-alpha-D-ribose 1-phosphate(2-) <-> 2'-deoxyguanosine + phosphate | intracellular | 2.4.2.1, 2.4.2.4 | Cbei_3125 or Cbei_4142 or MetaCyc_GHL5_3220_MONOMER or MetaCyc_GHL5_4244_MONOMER | -
MNXR3905_i: dGTP triphosphohydrolase | H2O + dGTP(3-) <-> H(+) + triphosphate(4-) + 2'-deoxyguanosine | intracellular | 3.1.5.1 | Cbei_0851 | -
MNXR1527_i: ATP:deoxyguanosine 5'-phosphotransferase | H(+) + dGMP(2-) + ADP <-> ATP + 2'-deoxyguanosine | intracellular | 2.7.1.113, 2.7.1.74 | Cbei_1007 | -
MNXR3894_i: 2'-Deoxyguanosine 5'-triphosphate diphosphohydrolase | H2O + dGTP(3-) <-> H(+) + diphosphate(3-) + dGMP(2-) | intracellular | 3.5.4.25, 3.6.1.-, 3.6.1.19, 3.6.1.23, 3.6.1.55, 3.6.1.56 | Cbei_0356 | -
MNXR55597_i: 5-phosphoribosylamine:diphosphate phospho-alpha-D-ribosyltransferase (glutamate-amidating) | H2O + L-glutamine zwitterion + 5-phosphoribosyl diphosphate <-> diphosphate(3-) + 5-phosphonato-D-ribosylaminium(1-) + L-glutamate | intracellular | 2.4.2.14 | Cbei_1056 or MetaCyc_GHL5_1128_MONOMER | -
MNXR32727_i: Xanthosine-5'-phosphate:L-glutamine amido-ligase (AMP-forming) | H2O + 5'-xanthylate(2-) + ATP + L-glutamine zwitterion <-> 2 H(+) + diphosphate(3-) + GMP(3-) + AMP + L-glutamate | intracellular | 6.3.4.1, 6.3.5.2 | Cbei_0332 or MetaCyc_GHL5_365_MONOMER or MetaCyc_GHL5_1014_MONOMER or MetaCyc_GHL5_5167_MONOMER | -
MNXR55855_i: 5'-Phosphoribosylformylglycinamide:L-glutamine amido-ligase (ADP-forming) | H2O + ATP + L-glutamine zwitterion + N(2)-formyl-N(1)-(5-phospho-D-ribosyl)glycinamide(2-) <-> H(+) + 2-(Formamido)-N1-(5-prime-phosphoribosyl)acetamidine + ADP + L-glutamate + phosphate | intracellular | 6.3.5.3 | Cbei_1053 or MetaCyc_GHL5_1125_MONOMER | -
MNXR55853_i: 2-(Formamido)-N1-(5-phosphoribosyl)acetamidine cyclo-ligase (ADP-forming) | H(+) + ATP + 2-(Formamido)-N1-(5-prime-phosphoribosyl)acetamidine <-> H(+) + 5-amino-1-(5-phosphonato-D-ribosyl)imidazol-3-ium + ADP + phosphate | intracellular | 6.3.3.1 | Cbei_1057 or MetaCyc_GHL5_1129_MONOMER | -
MNXR592_i: 1-(5-phospho-D-ribosyl)-5-amino-4-imidazolecarboxylate carboxy-lyase | 2 H(+) + 5-amino-1-(5-phosphonato-D-ribosyl)imidazole-4-carboxylate <-> CO(2) + 5-amino-1-(5-phosphonato-D-ribosyl)imidazol-3-ium | intracellular | 4.1.1.21 | MetaCyc_GHL5_1126_MONOMER | -
MNXR590_i: 5-amino-1-(5-phospho-D-ribosyl)imidazole:carbon-dioxide ligase (ADP-forming) | 2 H(+) + 5-carboxylatoamino-1-(5-O-phosphonato-D-ribosyl)imidazole(3-) + ADP + phosphate <-> ATP + 5-amino-1-(5-phosphonato-D-ribosyl)imidazol-3-ium + bicarbonate | intracellular | 6.3.4.18 | - | -
MNXR1064_i: ATP:carbamate phosphotransferase | 2 H(+) + carbamoyl phosphate(2-) + ADP <-> CO(2) + NH4(+) + ATP | intracellular | 2.7.2.2 | Cbei_1969 or MetaCyc_GHL5_2057_MONOMER | -
MNXR56368_i: R04732 | H(+) + CO(2) + 4-aminoimidazole <-> H(+) + 5-Amino-4-imidazole carboxylate | intracellular | 4.1.1.- | - | -
MNXR56136_i: R04857 | H(+) + H(+) + H2O + 4-ureido-5-imidazole carboxylate <-> CO(2) + NH4(+) + 5-Amino-4-imidazole carboxylate | intracellular | 3.5.3.- | - | -
MNXR56553_i: allantoate amidinohydrolase (decarboxylating) | 2 H(+) + H2O + allantoate <-> CO(2) + NH4(+) + (S)-2-ureidoglycine | intracellular | 3.5.3.9 | MetaCyc_GHL5_2024_MONOMER | -
MNXR59879_i: Ureidoglycine aminohydrolase | H2O + (S)-2-ureidoglycine <-> NH4(+) + (-)-ureidoglycolate | intracellular | 3.5.3.-, 3.5.3.9 | - | -
MNXR473_i: Adenine aminohydrolase | H(+) + adenine + H2O <-> NH4(+) + hypoxanthine | intracellular | 3.5.4.2 | Cbei_1277 or Cbei_1975 or MetaCyc_GHL5_1349_MONOMER or MetaCyc_GHL5_2063_MONOMER | -
MNXR4527_i: Deoxyinosine:orthophosphate ribosyltransferase | hypoxanthine + 2-deoxy-alpha-D-ribose 1-phosphate(2-) <-> phosphate + 2'-deoxyinosine | intracellular | 2.4.2.1, 2.4.2.4 | Cbei_3125 or Cbei_4142 or MetaCyc_GHL5_3220_MONOMER or MetaCyc_GHL5_4244_MONOMER | -
MNXR1403_i: Deoxyadenosine aminohydrolase | H(+) + H2O + 2'-deoxyadenosine <-> NH4(+) + 2'-deoxyinosine | intracellular | 3.5.4.17, 3.5.4.4 | - | -
MNXR2788_i: Xanthosine-5'-phosphate:ammonia ligase (AMP-forming) | 2 H(+) + diphosphate(3-) + GMP(3-) + AMP <-> NH4(+) + 5'-xanthylate(2-) + ATP | intracellular | 6.3.4.1, 6.3.5.2 | Cbei_0332 or MetaCyc_GHL5_365_MONOMER | -
MNXR2844_i: Guanine aminohydrolase | H(+) + H2O + guanine <-> NH4(+) + 9H-xanthine | intracellular | 3.5.4.3 | Cbei_1972 or MetaCyc_GHL5_2060_MONOMER | -
MNXR466_i: Adenosine aminohydrolase | H(+) + H2O + adenosine <-> NH4(+) + inosine | intracellular | 3.5.4.4 | - | -
MNXR3873_i: Inosine 5'-monophosphate phosphohydrolase | inosine + phosphate <-> IMP(2-) + H2O | intracellular | 3.1.3.1, 3.1.3.31, 3.1.3.5 | Cbei_1007 | -
MNXR54990_i: IMP:L-aspartate ligase (GDP-forming) | H(+) + IMP(2-) + L-aspartate(1-) + GTP <-> 2 H(+) + GDP(2-) + N(6)-(1,2-dicarboxylatoethyl)-AMP(4-) + phosphate | intracellular | 6.3.4.4 | Cbei_2082 or Cbei_5074 or MetaCyc_GHL5_2170_MONOMER or MetaCyc_GHL5_5213_MONOMER | -
MNXR514_i: N6-(1,2-dicarboxyethyl)AMP AMP-lyase (fumarate-forming) | AMP + fumarate(2-) <-> N(6)-(1,2-dicarboxylatoethyl)-AMP(4-) | intracellular | 4.3.2.2 | Cbei_1221 or MetaCyc_GHL5_1293_MONOMER | -
MNXR55568_i: ATP:GMP phosphotransferase | H(+) + GMP(3-) + ATP <-> GDP(2-) + ADP | intracellular | 2.7.4.8 | Cbei_1141 or MetaCyc_GHL5_1213_MONOMER | -
MNXR59154_i: polyribonucleotide:phosphate guanylyltransferase | A 3'-phosphopolynucleotide + phosphate <-> GDP(2-) + A 3'-phosphopolynucleotide | intracellular | 2.7.7.8 | Cbei_1208 | -
MNXR59152_i: polyribonucleotide:phosphate adenylyltransferase | A 3'-phosphopolynucleotide + phosphate <-> A 3'-phosphopolynucleotide + ADP | intracellular | 2.7.7.8 | Cbei_1208 | -
MNXR59150_i: ATP:polynucleotide adenylyltransferase | ATP + A 3'-phosphopolynucleotide <-> diphosphate(3-) + A 3'-phosphopolynucleotide | intracellular | 2.7.7.19, 2.7.7.48, 2.7.7.6 | Cbei_0144 or Cbei_0145 or Cbei_0180 or Cbei_1142 | -
MNXR59156_i: GTP:RNA guanylyltransferase (DNA-directed) | A 3'-phosphopolynucleotide + GTP <-> diphosphate(3-) + A 3'-phosphopolynucleotide | intracellular | 2.7.7.48, 2.7.7.6 | Cbei_0144 or Cbei_0145 or Cbei_0180 or Cbei_1142 | -
MNXR485_i: ATP diphosphate-lyase (cyclizing; 3',5'-cyclic-AMP-forming) | ATP <-> diphosphate(3-) + 3',5'-cyclic AMP(1-) | intracellular | 4.6.1.1 | Cbei_4540 or MetaCyc_GHL5_4642_MONOMER | -
MNXR14582_i: Deoxyadenosine 5'-triphosphate:DNA deoxynucleotidyltransferase (DNA-directed) | diphosphate(3-) + DNA <-> dATP + DNA | intracellular | 2.7.7.7 | Cbei_0002 or Cbei_0115 or Cbei_0801 or Cbei_0820 or Cbei_3203 or Cbei_4853 or Cbei_4951 | -
MNXR4645_i: 2'-Deoxyadenosine 5'-triphosphate:oxydized-thioredoxin 2'-oxidoreductase | thioredoxin + ATP <-> thioredoxin disulfide + H2O + dATP | intracellular | 1.17.4.2 | Cbei_0068 | -
MNXR55765_i: ATP:dADP phosphotransferase | ATP + dADP <-> dATP + ADP | intracellular | 2.7.4.6 | Cbei_4232 or Cbei_0485 or Cbei_1412 or Cbei_4851 or MetaCyc_GHL5_4334_MONOMER | -
MNXR59224_i: dATP:pyruvate 2-O-phosphotransferase | pyruvate + dATP <-> H(+) + dADP + phosphoenolpyruvate | intracellular | 2.7.1.40 | Cbei_0485 or Cbei_1412 or Cbei_4851 or Cbei_4232 | -
MNXR55886_i: 2'-Deoxyadenosine 5'-diphosphate:oxidized-thioredoxin 2'-oxidoreductase | thioredoxin + ADP <-> thioredoxin disulfide + H2O + dADP | intracellular | 1.17.4.1 | Cbei_0194 or Cbei_0195 or Cbei_2522 | -
MNXR55198_i: ATP:dAMP phosphotransferase | dADP + ADP <-> ATP + dAMP | intracellular | 2.7.4.11, 2.7.4.3 | Cbei_0172 | -
MNXR3879_i: 2'-Deoxyadenosine 5'-monophosphate phosphohydrolase | H2O + dAMP <-> 2'-deoxyadenosine + phosphate | intracellular | 3.1.3.5 | Cbei_1007 | -
MNXR4523_i: Deoxyadenosine:orthophosphate ribosyltransferase | adenine + 2-deoxy-alpha-D-ribose 1-phosphate(2-) <-> 2'-deoxyadenosine + phosphate | intracellular | 2.4.2.1, 2.4.2.4 | Cbei_3125 or Cbei_4142 or MetaCyc_GHL5_3220_MONOMER or MetaCyc_GHL5_4244_MONOMER | -
MNXR1405_i: ATP:deoxyadenosine 5'-phosphotransferase | H(+) + dAMP + ADP <-> ATP + 2'-deoxyadenosine | intracellular | 2.7.1.74, 2.7.1.76 | Cbei_1007 | -
MNXR4647_i: 2'-Deoxyguanosine 5'-triphosphate:oxydized-thioredoxin 2'-oxidoreductase | thioredoxin + GTP <-> thioredoxin disulfide + H2O + dGTP(3-) | intracellular | 1.17.4.2 | Cbei_0068 | -
MNXR55762_i: ATP:dGDP phosphotransferase | H(+) + ATP + dGDP <-> dGTP(3-) + ADP | intracellular | 2.7.4.6 | Cbei_4232 or Cbei_0485 or Cbei_1412 or Cbei_4851 or MetaCyc_GHL5_4334_MONOMER | -
MNXR14583_i: Deoxyguanosine 5'-triphosphate:DNA deoxynucleotidyltransferase (DNA-directed) | diphosphate(3-) + DNA <-> dGTP(3-) + DNA | intracellular | 2.7.7.7 | Cbei_0002 or Cbei_0115 or Cbei_0801 or Cbei_0820 or Cbei_3203 or Cbei_4853 or Cbei_4951 | -
MNXR59293_i: dGTP:pyruvate 2-O-phosphotransferase | pyruvate + dGTP(3-) <-> H(+) + dGDP + phosphoenolpyruvate | intracellular | 2.7.1.40 | Cbei_0485 or Cbei_1412 or Cbei_4851 or Cbei_4232 | -
MNXR54984_i: AMP:diphosphate phospho-D-ribosyltransferase | adenine + 5-phosphoribosyl diphosphate <-> diphosphate(3-) + AMP | intracellular | 2.4.2.7, 2.4.2.8 | Cbei_1539 or MetaCyc_GHL5_1615_MONOMER | -
MNXR55640_i: IMP:diphosphate phospho-D-ribosyltransferase | hypoxanthine + 5-phosphoribosyl diphosphate <-> diphosphate(3-) + IMP(2-) | intracellular | 2.4.2.8 | Cbei_0099 or Cbei_4228 or MetaCyc_GHL5_119_MONOMER or MetaCyc_GHL5_2515_MONOMER or MetaCyc_GHL5_4330_MONOMER | -
MNXR3100_i: IMP:NAD+ oxidoreductase | H(+) + NADH(2-) + 5'-xanthylate(2-) <-> IMP(2-) + H2O + NAD(+) | intracellular | 1.1.1.205 | Cbei_0331 or Cbei_2114 or MetaCyc_GHL5_364_MONOMER or MetaCyc_GHL5_2202_MONOMER | -
MNXR3904_i: Inosine 5'-triphosphate pyrophosphohydrolase | H2O + ITP(3-) <-> H(+) + diphosphate(3-) + IMP(2-) | intracellular | 3.6.1.-, 3.6.1.19, 3.6.1.8 | Cbei_0356 | -
MNXR3099_i: IMP 1,2-hydrolase (decyclizing) | IMP(2-) + H2O <-> 5-formamido-1-(5-phospho-D-ribosyl)imidazole-4-carboxamide(2-) | intracellular | 2.1.2.3, 3.5.4.10 | Cbei_1059 or Cbei_3561 or MetaCyc_GHL5_1131_MONOMER | -
MNXR588_i: 10-Formyltetrahydrofolate:5'-phosphoribosyl-5-amino-4-imidazolecarboxamide formyltransferase | 10-formyltetrahydrofolate(2-) + 5-amino-1-(5-phospho-D-ribosyl)imidazole-4-carboxamide(2-) <-> 5-formamido-1-(5-phospho-D-ribosyl)imidazole-4-carboxamide(2-) + (6S)-5,6,7,8-tetrahydrofolate | intracellular | 2.1.2.3 | Cbei_1059 or Cbei_3561 or Cbei_0101 or Cbei_1058 or MetaCyc_GHL5_1131_MONOMER or MetaCyc_GHL5_3660_MONOMER | -
MNXR589_i: 5-formaminoimidazole-4-carboxamide-1-beta-D-ribofuranosyl 5'-monophosphate synthetase | ATP + 5-amino-1-(5-phospho-D-ribosyl)imidazole-4-carboxamide(2-) + formate <-> 5-formamido-1-(5-phospho-D-ribosyl)imidazole-4-carboxamide(2-) + ADP + phosphate | intracellular | 6.3.4.- | Cbei_1059 or Cbei_3561 | -
MNXR2551_i: 10-Formyltetrahydrofolate:5'-phosphoribosylglycinamide formyltransferase | H(+) + N(2)-formyl-N(1)-(5-phospho-D-ribosyl)glycinamide(2-) + (6S)-5,6,7,8-tetrahydrofolate <-> 10-formyltetrahydrofolate(2-) + N(1)-(5-phospho-D-ribosyl)glycinamide(1-) | intracellular | 2.1.2.2 | Cbei_1058 or Cbei_0101 or Cbei_1059 or Cbei_3561 or MetaCyc_GHL5_1130_MONOMER | -
MNXR4421_i: 5-Phospho-D-ribosylamine:glycine ligase (ADP-forming) | H(+) + N(1)-(5-phospho-D-ribosyl)glycinamide(1-) + ADP + phosphate <-> glycine + ATP + 5-phosphonato-D-ribosylaminium(1-) | intracellular | 6.3.4.13 | Cbei_1060 or MetaCyc_GHL5_1132_MONOMER | -
MNXR6198_i: 5-Formiminotetrahydrofolate:glycine N-formiminotransferase | glycine + 5-formimidoyltetrahydrofolate(2-) <-> N-formimidoylglycine zwitterion + (6S)-5,6,7,8-tetrahydrofolate | intracellular | 2.1.2.4 | MetaCyc_GHL5_1803_MONOMER | -
MNXR56494_i: 5'-Inosinate phosphoribohydrolase | hypoxanthine + D-ribose 5-phosphate <-> IMP(2-) + H2O | intracellular | 3.2.2.12 | Cbei_0099 or Cbei_4228 | -
MNXR56050_i: XMP:pyrophosphate phosphoribosyltransferase | 9H-xanthine + 5-phosphoribosyl diphosphate <-> diphosphate(3-) + 5'-xanthylate(2-) | intracellular | 2.4.2.22, 2.4.2.8 | Cbei_0099 or Cbei_4228 or Cbei_2427 or MetaCyc_GHL5_2515_MONOMER | -
MNXR55611_i: GMP:diphosphate 5-phospho-alpha-D-ribosyltransferase | guanine + 5-phosphoribosyl diphosphate <-> diphosphate(3-) + GMP(3-) | intracellular | 2.4.2.22, 2.4.2.7, 2.4.2.8 | Cbei_0099 or Cbei_4228 or Cbei_2427 or Cbei_1539 or MetaCyc_GHL5_119_MONOMER or MetaCyc_GHL5_2515_MONOMER or MetaCyc_GHL5_4330_MONOMER | -
MNXR3882_i: Guanosine 5'-monophosphate phosphohydrolase | guanosine + phosphate <-> GMP(3-) + H2O | intracellular | 3.1.3.1, 3.1.3.2, 3.1.3.25, 3.1.3.31, 3.1.3.5, 3.1.3.6, 3.6.1.11 | Cbei_1007 | -
MNXR3897_i: GTP diphosphohydrolase (diphosphate-forming) | H2O + GTP <-> H(+) + diphosphate(3-) + GMP(3-) | intracellular | 3.5.4.25, 3.6.1.19, 3.6.1.55, 3.6.1.8, 3.6.1.9 | Cbei_0356 | -
MNXR4764_i: ATP:sulfate adenylyltransferase | H(+) + ATP + sulfate <-> diphosphate(3-) + adenosine 5'-phosphosulfate | intracellular | 2.7.7.4 | Cbei_4186 or Cbei_4187 or MetaCyc_GHL5_4288_MONOMER or MetaCyc_GHL5_4289_MONOMER | -
MNXR513_i: ATP:adenylylsulfate 3'-phosphotransferase | H(+) + 3'-phosphoadenosine-5'-phosphosulfate + ADP <-> adenosine 5'-phosphosulfate + ATP | intracellular | 2.7.1.25 | MetaCyc_GHL5_4288_MONOMER | -
MNXR3896_i: XTP pyrophosphohydrolase | H(+) + diphosphate(3-) + 5'-xanthylate(2-) <-> XTP(3-) + H2O | intracellular | 3.6.1.-, 3.6.1.19 | Cbei_0356 | -
MNXR55792_i: 2'-Deoxyinosine-5'-triphosphate pyrophosphohydrolase | dITP + H2O <-> H(+) + diphosphate(3-) + dIMP | intracellular | 3.6.1.-, 3.6.1.19 | Cbei_0356 | -
MNXR2843_i: GTP diphosphate-lyase (cyclizing; 3',5'-cyclic-GMP-forming) | diphosphate(3-) + 3',5'-cyclic GMP(1-) <-> GTP | intracellular | 4.6.1.1, 4.6.1.2 | Cbei_4540 | -
MNXR54985_i: 1-(5'-Phosphoribosyl)-5-amino-4-imidazolecarboxamide:pyrophosphate phosphoribosyltransferase | 5-phosphoribosyl diphosphate + 5-amino-4-imidazolecarboxyamide <-> diphosphate(3-) + 5-amino-1-(5-phospho-D-ribosyl)imidazole-4-carboxamide(2-) | intracellular | 2.4.2.7 | Cbei_1539 | -
MNXR515_i: 1-(5'-Phosphoribosyl)-5-amino-4-(N-succinocarboxamide)-imidazole AMP-lyase | (2S)-2-[5-amino-1-(5-O-phosphonato-beta-D-ribosyl)imidazole-4-carboxamido]succinate <-> 5-amino-1-(5-phospho-D-ribosyl)imidazole-4-carboxamide(2-) + fumarate(2-) | intracellular | 4.3.2.2 | Cbei_1221 or MetaCyc_GHL5_1293_MONOMER | -
MNXR55843_i: guanosine-3',5'-bis(diphosphate) 3'-diphosphohydrolase | H(+) + guanosine 3',5'-bis(diphosphate) + H2O <-> diphosphate(3-) + GDP(2-) | intracellular | 3.1.7.2 | MetaCyc_GHL5_1616_MONOMER | -
MNXR55757_i: ATP:GDP phosphotransferase | H(+) + GTP + ADP <-> ATP + GDP(2-) | intracellular | 2.7.4.6, 2.7.4.8 | Cbei_4232 or Cbei_0485 or Cbei_1412 or Cbei_4851 or MetaCyc_GHL5_4334_MONOMER | -
MNXR55786_i: GTP phosphohydrolase | H(+) + H2O + GTP <-> H(+) + GDP(2-) + phosphate | intracellular | 3.6.1.15, 3.6.1.3, 3.6.1.5, 3.6.5.-, 3.6.5.1, 3.6.5.2, 3.6.5.3, 3.6.5.4, 3.6.5.5, 3.6.5.6, 3.6.5.n1 | MetaCyc_GHL5_576_MONOMER | -
MNXR3872_i: Xanthosine 5'-phosphate phosphohydrolase | H2O + 5'-xanthylate(2-) <-> xanthosine + phosphate | intracellular | 3.1.3.5 | Cbei_1007 | -
MNXR4528_i: Xanthosine:orthophosphate ribosyltransferase | 9H-xanthine + alpha-D-ribose 1-phosphate(2-) <-> xanthosine + phosphate | intracellular | 2.4.2.-, 2.4.2.1 | Cbei_3125 or Cbei_4142 or MetaCyc_GHL5_3220_MONOMER or MetaCyc_GHL5_4244_MONOMER | -
MNXR3054_i: hypoxanthine:NAD+ oxidoreductase | H2O + hypoxanthine + NAD(+) <-> H(+) + NADH(2-) + 9H-xanthine | intracellular | 1.1.1.204, 1.17.1.4 | MetaCyc_GHL5_2072_MONOMER | -
MNXR56288_i: R02141 | H(+) + 4-ureido-5-imidazole carboxylate <-> 9H-xanthine + H2O | intracellular | 3.5.2.- | - | -
MNXR4526_i: inosine:phosphate alpha-D-ribosyltransferase | hypoxanthine + alpha-D-ribose 1-phosphate(2-) <-> inosine + phosphate | intracellular | 2.4.2.1, 2.4.2.15, 2.4.2.44 | Cbei_3125 or Cbei_4142 or MetaCyc_GHL5_3220_MONOMER or MetaCyc_GHL5_4244_MONOMER | -
MNXR6856_i: (S)-Ureidoglycolate:NADP+ oxidoreductase | H(+) + oxalurate + NADPH <-> (-)-ureidoglycolate + NADP(+) | intracellular | 1.1.1.154 | - | -
MNXR55861_i: ATP:D-ribose-5-phosphate diphosphotransferase | H(+) + AMP + 5-phosphoribosyl diphosphate <-> ATP + D-ribose 5-phosphate | intracellular | 2.7.6.1 | Cbei_0082 or Cbei_2076 or Cbei_2432 or MetaCyc_GHL5_92_MONOMER or MetaCyc_GHL5_2164_MONOMER or MetaCyc_GHL5_2520_MONOMER | -
MNXR55844_i: D-Ribose 1,5-phosphomutase | alpha-D-ribose 1-phosphate(2-) <-> D-ribose 5-phosphate | intracellular | 5.4.2.2, 5.4.2.7 | Cbei_3127 or Cbei_0983 or MetaCyc_GHL5_3222_MONOMER | -
MNXR54983_i: ADP-ribose ribophosphohydrolase | H2O + ADP-D-ribose <-> 2 H(+) + AMP + D-ribose 5-phosphate | intracellular | 3.6.1.-, 3.6.1.13, 3.6.1.21, 3.6.1.53 | Cbei_2546 | -
MNXR4425_i: 1-(5-Phosphoribosyl)-5-amino-4-carboxyimidazole:L-aspartate ligase (ADP-forming) | H(+) + (2S)-2-[5-amino-1-(5-O-phosphonato-beta-D-ribosyl)imidazole-4-carboxamido]succinate + ADP + phosphate <-> ATP + L-aspartate(1-) + 5-amino-1-(5-phosphonato-D-ribosyl)imidazole-4-carboxylate | intracellular | 6.3.2.6 | Cbei_1055 or MetaCyc_GHL5_1127_MONOMER | -
MNXR591_i: 5-carboxyamino-1-(5-phospho-D-ribosyl)imidazole carboxymutase | 5-amino-1-(5-phosphonato-D-ribosyl)imidazole-4-carboxylate <-> 5-carboxylatoamino-1-(5-O-phosphonato-D-ribosyl)imidazole(3-) | intracellular | 5.4.99.18 | Cbei_1054 or MetaCyc_GHL5_1126_MONOMER | -
MNXR883_i: ATP:ADP phosphatransferase | ATP + ADP <-> ATP + ADP | intracellular | 2.4.2.12, 2.7.4.6, 3.6.4.10 | Cbei_4232 or Cbei_0485 or Cbei_1412 or Cbei_4851 | -
MNXR479_i: ATP:AMP phosphotransferase | AMP + ATP <-> 2 ADP | intracellular | 2.7.4.3 | Cbei_0172 or MetaCyc_GHL5_203_MONOMER | -
MNXR55766_i: ATP:IDP phosphotransferase | H(+) + ATP + IDP <-> ITP(3-) + ADP | intracellular | 2.7.4.6 | Cbei_4232 | -
MNXR55609_i: guanosine 3'-diphosphate 5'-triphosphate 5'-phosphohydrolase | 2 H(+) + guanosine 3',5'-bis(diphosphate) + phosphate <-> H(+) + guanosine 3'-diphosphate 5'-triphosphate + H2O | intracellular | 3.6.1.11, 3.6.1.40 | Cbei_2418 | -
MNXR55610_i: ATP:GTP 3'-diphosphotransferase | H(+) + AMP + guanosine 3'-diphosphate 5'-triphosphate <-> ATP + GTP | intracellular | 2.7.6.5 | Cbei_1540 or Cbei_4602 or MetaCyc_GHL5_1616_MONOMER | -
MNXR37_i: 2',3'-Cyclic GMP 3'-nucleotidohydrolase | H2O + 2',3'-cyclic GMP <-> H(+) + 3'-GMP | intracellular | 3.1.4.16 | Cbei_0635 | -
MNXR36_i: 2',3'-Cyclic AMP 3'-nucleotidohydrolase | H2O + 2',3'-cyclic AMP <-> H(+) + 3'-AMP | intracellular | 3.1.4.16 | Cbei_0635 | -
MNXR55758_i: ATP:dIDP phosphotransferase | dIDP + ATP <-> dITP + ADP | intracellular | 2.7.4.6 | Cbei_4232 | -
MNXR486_i: ATP:adenosine 5'-phosphotransferase | H(+) + AMP + ADP <-> adenosine + ATP | intracellular | 2.7.1.20, 2.7.1.74 | Cbei_1007 | -
MNXR3880_i: Adenosine 5'-monophosphate phosphohydrolase | adenosine + phosphate <-> AMP + H2O | intracellular | 3.1.3.1, 3.1.3.2, 3.1.3.31, 3.1.3.5, 3.1.3.6, 3.6.1.11, 3.6.1.5, 3.6.1.9 | Cbei_1007 | -
MNXR4522_i: Adenosine:phosphate alpha-D-ribosyltransferase | adenosine + phosphate <-> adenine + alpha-D-ribose 1-phosphate(2-) | intracellular | 2.4.2.1, 2.4.2.28 | Cbei_3125 or Cbei_4142 or MetaCyc_GHL5_3220_MONOMER or MetaCyc_GHL5_4244_MONOMER | -
MNXR56080_i: Adenosine ribohydrolase | H2O + adenosine <-> adenine + beta-D-ribose | intracellular | 3.2.2.1, 3.2.2.7, 3.2.2.8 | Cbei_3125 or Cbei_4142 | -
MNXR4524_i: guanosine:phosphate alpha-D-ribosyltransferase | guanine + alpha-D-ribose 1-phosphate(2-) <-> guanosine + phosphate | intracellular | 2.4.2.1, 2.4.2.15 | Cbei_3125 or Cbei_4142 | -
MNXR892_i: ATP phosphohydrolase | H2O + ATP <-> H(+) + ADP + phosphate | intracellular | 3.6.3.6 | MetaCyc_GHL5_153_MONOMER or MetaCyc_GHL5_339_MONOMER or MetaCyc_GHL5_710_MONOMER or MetaCyc_GHL5_1108_MONOMER or MetaCyc_GHL5_2836_MONOMER or MetaCyc_GHL5_4254_MONOMER or MetaCyc_GHL5_4345_MONOMER or MetaCyc_GHL5_4702_MONOMER or MetaCyc_GHL5_5152_MONOMER | -
MNXR55024_i: Allantoin amidohydrolase | H2O + Allantoin <-> H(+) + allantoate | intracellular | 3.5.2.5 | MetaCyc_GHL5_2022_MONOMER | -
MNXR4001_i: Carbamoyl-phosphate:oxamate carbamoyltransferase | oxalurate + phosphate <-> carbamoyl phosphate(2-) + oxamate | intracellular | 2.1.3.5 | - | -

Genes: Cbei_0485, Cbei_1412, Cbei_4851, Cbei_4232, Cbei_2063, Cbei_2066, Cbei_3516, Cbei_3859, Cbei_3862, MetaCyc_GHL5_550_MONOMER, MetaCyc_GHL5_1484_MONOMER, MetaCyc_GHL5_4953_MONOMER, Cbei_0082, Cbei_2076, Cbei_2432, MetaCyc_GHL5_92_MONOMER, MetaCyc_GHL5_2164_MONOMER, MetaCyc_GHL5_2520_MONOMER, Cbei_3127, Cbei_0983, MetaCyc_GHL5_3222_MONOMER, Cbei_0194, Cbei_0195, Cbei_2522, MetaCyc_GHL5_225_MONOMER, MetaCyc_GHL5_226_MONOMER, Cbei_1056, MetaCyc_GHL5_1128_MONOMER, Cbei_1060, MetaCyc_GHL5_1132_MONOMER, Cbei_1058, Cbei_0101, Cbei_1059, Cbei_3561, MetaCyc_GHL5_1130_MONOMER, Cbei_1057, MetaCyc_GHL5_1129_MONOMER, MetaCyc_GHL5_1131_MONOMER, MetaCyc_GHL5_3660_MONOMER, Cbei_1221, MetaCyc_GHL5_1293_MONOMER, Cbei_1055, MetaCyc_GHL5_1127_MONOMER, Cbei_1208, Cbei_4540, MetaCyc_GHL5_4642_MONOMER, Cbei_0144, Cbei_0145, Cbei_0180, Cbei_1142, Cbei_0068, Cbei_0002, Cbei_0115, Cbei_0801, Cbei_0820, Cbei_3203, Cbei_4853, Cbei_4951, MetaCyc_GHL5_4334_MONOMER, Cbei_0172, MetaCyc_GHL5_203_MONOMER, Cbei_2082, Cbei_5074, MetaCyc_GHL5_2170_MONOMER, MetaCyc_GHL5_5213_MONOMER, Cbei_1007, Cbei_1539, MetaCyc_GHL5_1615_MONOMER, Cbei_3125, Cbei_4142, MetaCyc_GHL5_3220_MONOMER, MetaCyc_GHL5_4244_MONOMER, Cbei_1277, Cbei_1975, MetaCyc_GHL5_1349_MONOMER, MetaCyc_GHL5_2063_MONOMER, Cbei_0331, Cbei_2114, MetaCyc_GHL5_364_MONOMER, MetaCyc_GHL5_2202_MONOMER, Cbei_0332, MetaCyc_GHL5_365_MONOMER, MetaCyc_GHL5_1014_MONOMER, MetaCyc_GHL5_5167_MONOMER, Cbei_0099, Cbei_4228, MetaCyc_GHL5_119_MONOMER, MetaCyc_GHL5_2515_MONOMER, MetaCyc_GHL5_4330_MONOMER, Cbei_2427, Cbei_1141, MetaCyc_GHL5_1213_MONOMER, Cbei_1972, MetaCyc_GHL5_2060_MONOMER, Cbei_2418, Cbei_1540, Cbei_4602, MetaCyc_GHL5_1616_MONOMER, Cbei_4186, Cbei_4187, MetaCyc_GHL5_4288_MONOMER, MetaCyc_GHL5_4289_MONOMER, Cbei_1053, MetaCyc_GHL5_1125_MONOMER, Cbei_0356, Cbei_0635, Cbei_0851, Cbei_2546, Cbei_1969, MetaCyc_GHL5_2057_MONOMER, Cbei_1054, MetaCyc_GHL5_1126_MONOMER, MetaCyc_GHL5_153_MONOMER, MetaCyc_GHL5_339_MONOMER, MetaCyc_GHL5_710_MONOMER, MetaCyc_GHL5_1108_MONOMER, MetaCyc_GHL5_2836_MONOMER, MetaCyc_GHL5_4254_MONOMER, MetaCyc_GHL5_4345_MONOMER, MetaCyc_GHL5_4702_MONOMER, MetaCyc_GHL5_5152_MONOMER, MetaCyc_GHL5_576_MONOMER, MetaCyc_GHL5_2022_MONOMER, MetaCyc_GHL5_1803_MONOMER, MetaCyc_GHL5_2072_MONOMER, MetaCyc_GHL5_2024_MONOMER